Fatty Acid Metabolism in an organism or community that the file does not name
Subsystem of SRR9206245.asm1 (Gibbons-Lab/2021_microbiome_course_data), a genome-scale metabolic model of an organism or community that the file does not name. It holds 37 reactions and 13 genes.
The model file names no subsystems; reactions are grouped by the subsystem or pathway that their identifiers have in BiGG, VMH, KEGG or MetaCyc, so a group may be only a fragment of its pathway.

1. 3 hydroxyacyl CoA dehydratase  3 hydroxy  4Z  decenyl CoA
   3 Hydroxy 4Z decenoyl CoA <=> 2 trans 4 cis decadienoyl CoA + H2O  (cytosol)
   Genes: k141_64_39

2. Linoleoyl-CoA hydrolase (18:2(9Z,12Z)), EC 3.1.2.2
   H2O + Linoleic coenzyme A => CoA + H+ + Linoleic acid (all cis C18:2) n-6  (cytosol)
   Rhea 40143, 40144; KEGG R08177; MetaNetX MNXR99136

3. Fatty acid  CoA ligase  tetradecenoate, EC 6.2.1.3
   ATP + CoA + Tetradecenoate (n-C14:1) => AMP + Diphosphate + Tetradecenoyl-CoA (n-C14:1CoA)  (cytosol)
   Genes: k141_24_6 or k141_3_289 or k141_3_366 or k141_79_171 or k141_88_351 or k141_98_274
   MetaNetX MNXR99148

4. Fatty acid  CoA ligase  hexanoate
   ATP + CoA + Hexanoate (n-C6:0) => AMP + Hexanoyl-CoA (n-C6:0CoA) + Diphosphate  (cytosol)
   Genes: k141_3_366

5. Fatty acid  CoA ligase  heptanoate transport via vectoral Co A coupling
   ATP [cytosol] + CoA [cytosol] + H+ [periplasm] + Heptanoate [periplasm] => AMP [cytosol] + H+ [cytosol] + Heptanoyl-COA [cytosol] + Diphosphate [cytosol]
   Genes: k141_3_366 or k141_98_43

6. Acyl CoA dehydrogenase  heptanoyl CoA
   FAD + Heptanoyl-COA + 2 H+ <=> FADH2 + Hep 2 enoyl CoA  (cytosol)

7. Fatty acid CoA thioesterase  heptanoate
   H2O + Heptanoyl-COA => CoA + H+ + Heptanoate  (cytosol)

8. Acyl-CoA synthetase (7:0)
   ATP + CoA + Heptanoate => AMP + Heptanoyl-COA + Diphosphate  (cytosol)
   Genes: k141_3_366 or k141_98_274

9. Fatty acid  CoA ligase  Phenyl decanoate transport via vectoral Co A coupling
   ATP [cytosol] + CoA [cytosol] + H+ [periplasm] + 10 Phenyldecanoic acid [periplasm] => AMP [cytosol] + H+ [cytosol] + Phenyl Decanoyl CoA Phe C100CoA [cytosol] + Diphosphate [cytosol]
   Genes: k141_3_366 or k141_98_43

10. Acyl CoA dehydrogenase  Phenyldecanoyl CoA
   FAD + Phenyl Decanoyl CoA Phe C100CoA + 2 H+ <=> FADH2 + Phenyl deca 2 enoyl CoA  (cytosol)
   Genes: k141_104_50

11. Fatty acid  CoA ligase  Phenyl pentanoate transport via vectoral Co A coupling
   ATP [cytosol] + CoA [cytosol] + H+ [periplasm] + 5 phenylvaleric acid [periplasm] => AMP [cytosol] + H+ [cytosol] + Diphosphate [cytosol] + Phenyl Pentanoyl CoA Phe C50CoA [cytosol]
   Genes: k141_3_366 or k141_98_43

12. Acyl CoA dehydrogenase  Phenylpentanoyl CoA
   FAD + Phenyl Pentanoyl CoA Phe C50CoA + 2 H+ <=> FADH2 + Phenyl pent 2 enoyl CoA  (cytosol)
   Genes: k141_104_50

13. Fatty acid  CoA ligase  Phenyl hexanoate transport via vectoral Co A coupling
   ATP [cytosol] + CoA [cytosol] + H+ [periplasm] + 6 Phenylhexanoic acid [periplasm] => AMP [cytosol] + H+ [cytosol] + Phenyl Hexanoyl CoA Phe C160CoA [cytosol] + Diphosphate [cytosol]
   Genes: k141_3_366 or k141_98_43

14. Acyl CoA dehydrogenase  Phenylhexanoyl CoA
   FAD + Phenyl Hexanoyl CoA Phe C160CoA + 2 H+ <=> FADH2 + Phenyl hexa 2 enoyl CoA  (cytosol)
   Genes: k141_104_50

15. Fatty acid  CoA ligase  Phenyl heptanoate transport via vectoral Co A coupling
   ATP [cytosol] + CoA [cytosol] + H+ [periplasm] + 7 Phenylheptanoic acid [periplasm] => AMP [cytosol] + H+ [cytosol] + Phenyl Heptanoyl CoA Phe C70CoA [cytosol] + Diphosphate [cytosol]
   Genes: k141_3_366 or k141_98_43

16. Acyl CoA dehydrogenase  Phenylheptanoyl CoA
   FAD + Phenyl Heptanoyl CoA Phe C70CoA + 2 H+ <=> FADH2 + Phenyl hepta 2 enoyl CoA  (cytosol)
   Genes: k141_104_50

17. Fatty acid  CoA ligase  Phenyl octanoate transport via vectoral Co A coupling
   ATP [cytosol] + CoA [cytosol] + H+ [periplasm] + 8 Phenyloctanoic acid [periplasm] => AMP [cytosol] + H+ [cytosol] + Phenyl Octanoyl CoA Phe C80CoA [cytosol] + Diphosphate [cytosol]
   Genes: k141_3_366 or k141_98_43

18. Acyl CoA dehydrogenase  Phenyloctanoyl CoA
   FAD + Phenyl Octanoyl CoA Phe C80CoA + 2 H+ <=> FADH2 + Phenyl octa 2 enoyl CoA  (cytosol)
   Genes: k141_104_50

19. Fatty acid  CoA ligase  Phenyl nonanoate transport via vectoral Co A coupling
   ATP [cytosol] + CoA [cytosol] + H+ [periplasm] + 9 Phenylnonanoic acid [periplasm] => AMP [cytosol] + H+ [cytosol] + Phenyl nonanoyl CoA Phe C90CoA [cytosol] + Diphosphate [cytosol]
   Genes: k141_3_366 or k141_98_43

20. Acyl CoA dehydrogenase  Phenylnonanoyl CoA
   FAD + Phenyl nonanoyl CoA Phe C90CoA + 2 H+ <=> FADH2 + Phenyl nona 2 enoyl CoA  (cytosol)
   Genes: k141_104_50

21. 3 hydroxyacyl CoA dehydrogenase  3 oxo  4Z  decenyl CoA
   3 Hydroxy 4Z decenoyl CoA + NAD+ => 3 oxo 4Z decenoyl CoA + H+ + NADH  (cytosol)

22. Palmitoyl Coenzyme A Hydrolase
   H2O + Vaccenyl coenzyme A => CoA + H+ + Vaccenic acid  (cytosol)

23. Malonyl-CoA Decarboxylase cytoplasmic, EC 4.1.1.9
   H+ + Malonyl CoA => Acetyl-CoA + CO2  (cytosol)
   Genes: k141_30_105 and k141_94_43
   Rhea 18781, 18782; KEGG R00233; MetaNetX MNXR101412

24. Fatty acid synthase  n C80   lumped reaction, EC 2.3.1.85
   Acetyl-CoA + 8 H+ + 3 Malonyl CoA + 6 NADPH => 3 CO2 + 4 CoA + 2 H2O + 6 NADP+ + Octanoate (n-C8:0)  (cytosol)
   Genes: k141_98_17
   MetaNetX MNXR99416

25. Fatty acid synthase  n C100, EC 2.3.1.85
   3 H+ + Malonyl CoA + 2 NADPH + Octanoate (n-C8:0) => CO2 + CoA + Decanoate (n-C10:0) + H2O + 2 NADP+  (cytosol)
   Genes: k141_98_17
   MetaNetX MNXR99382

26. Fatty acid synthase  n C120, EC 2.3.1.85
   Decanoate (n-C10:0) + 3 H+ + Malonyl CoA + 2 NADPH => CO2 + CoA + Dodecanoate (n-C12:0) + H2O + 2 NADP+  (cytosol)
   Genes: k141_98_17
   MetaNetX MNXR99386

27. Fatty acid synthase  n C140, EC 2.3.1.85
   Dodecanoate (n-C12:0) + 3 H+ + Malonyl CoA + 2 NADPH => CO2 + CoA + H2O + 2 NADP+ + Tetradecanoate (n-C14:0)  (cytosol)
   Genes: k141_33_309 or k141_98_17
   MetaNetX MNXR99390

28. Fatty acid synthase  n C160, EC 2.3.1.85
   3 H+ + Malonyl CoA + 2 NADPH + Tetradecanoate (n-C14:0) => CO2 + CoA + H2O + Hexadecanoate (n-C16:0) + 2 NADP+  (cytosol)
   Genes: k141_98_17
   MetaNetX MNXR99396

29. Fatty acid synthase  n C180, EC 2.3.1.85
   3 H+ + Hexadecanoate (n-C16:0) + Malonyl CoA + 2 NADPH => CO2 + CoA + H2O + 2 NADP+ + Octadecanoate (n-C18:0)  (cytosol)
   Genes: k141_98_17
   MetaNetX MNXR99402

30. Fatty acid synthase  n C181
   4 H+ + Hexadecanoate (n-C16:0) + Malonyl CoA + 3 NADPH + O2 => CO2 + CoA + 3 H2O + 3 NADP+ + Octadecenoate (n-C18:1)  (cytosol)
   Genes: k141_98_17
   MetaNetX MNXR99406

31. Fatty acid synthase  n C161
   4 H+ + Malonyl CoA + 3 NADPH + O2 + Tetradecanoate (n-C14:0) => CO2 + CoA + 3 H2O + Hexadecenoate (n-C16:1) + 3 NADP+  (cytosol)
   Genes: k141_98_17
   MetaNetX MNXR99400

32. Long-Chain-Fatty-Acid Coenzyme A Ligase
   ATP + CoA + Dodecanoate (n-C12:0) => AMP + Dodecanoyl-CoA (n-C12:0CoA) + Diphosphate  (cytosol)
   Genes: k141_24_6 or k141_3_289 or k141_3_366 or k141_79_171 or k141_98_274

33. PLIPA1E160, EC 3.1.1.32
   H2O + Phosphatidylethanolamine (dihexadecanoyl, n-C16:0) => 2-Acyl-sn-glycero-3-phosphoethanolamine (n-C16:0) + H+ + Hexadecanoate (n-C16:0)  (cytosol)
   MetaNetX MNXR102977

34. Fatty acid CoA thioesterase  pentanoate
   H2O + Pentanoyl-CoA => CoA + H+ + Pentanoate  (cytosol)

35. Fatty acid  CoA ligase  pentanoate
   ATP + CoA + Pentanoate => AMP + Diphosphate + Pentanoyl-CoA  (cytosol)
   Genes: k141_3_366

36. Fatty acid CoA thioesterase  nonanoate
   H2O + Nonanoyl CoA => CoA + H+ + Nonanoate  (cytosol)

37. Fatty acid  CoA ligase  nonanoic acid
   ATP + CoA + Nonanoate => AMP + Nonanoyl CoA + Diphosphate  (cytosol)
   Genes: k141_3_366